Pentose phosphate pathway in an organism or community that the file does not name
Subsystem of bg11-EX_photon_e:478.046-control_1h_30Context_Model (extrevaro/e-merlin), a genome-scale metabolic model of an organism or community that the file does not name. It holds 11 reactions and 12 genes.
The model file names no subsystems; reactions are grouped by the subsystem or pathway that their identifiers have in BiGG, VMH, KEGG or MetaCyc, so a group may be only a fragment of its pathway.

reaction | equation | compartment | EC | gene rule | PMID
G6PBDH: Beta-D-Glucose-6-phosphate NADP+ 1-oxoreductase | NADP+ + Beta D glucose 6 phosphate C6H11O9P => H+ + NADPH + 6-phospho-D-glucono-1,5-lactone | cytosol | 1.1.1.363, 1.1.1.49 | SGL_RS06375 | -
PGL: 6-phosphogluconolactonase | H2O + 6-phospho-D-glucono-1,5-lactone => H+ + 6-Phospho-D-gluconate | cytosol | 3.1.1.31 | SGL_RS17560 | -
GND: Phosphogluconate dehydrogenase | NADP+ + 6-Phospho-D-gluconate => NADPH + CO2 + D-Ribulose 5-phosphate | cytosol | 1.1.1.351, 1.1.1.44 | SGL_RS12985 | -
RPE: Ribulose 5-phosphate 3-epimerase | D-Ribulose 5-phosphate <=> D-Xylulose 5-phosphate | cytosol | 5.1.3.1 | SGL_RS09950 | -
TKT1: Transketolase | Alpha-D-Ribose 5-phosphate + D-Xylulose 5-phosphate <=> Glyceraldehyde 3-phosphate + Sedoheptulose 7-phosphate | cytosol | 2.2.1.1 | SGL_RS05660 | -
TKT2: Transketolase | D-Erythrose 4-phosphate + D-Xylulose 5-phosphate <=> Glyceraldehyde 3-phosphate + D-Fructose 6-phosphate | cytosol | 2.2.1.1 | SGL_RS05660 | -
PFK_3: Phosphofructokinase (s7p) | ATP C10H12N5O13P3 + Sedoheptulose 7-phosphate => ADP C10H12N5O10P2 + H+ + Sedoheptulose 1,7-bisphosphate | cytosol | 2.7.1, 2.7.1.11 | SGL_RS03255 or SGL_RS16400 | -
FBA3: Sedoheptulose 1,7-bisphosphate D-glyceraldehyde-3-phosphate-lyase | Sedoheptulose 1,7-bisphosphate <=> D-Erythrose 4-phosphate + Dihydroxyacetone phosphate | cytosol | 4.1.2, 4.1.2.13 | SGL_RS11345 or SGL_RS13385 | -
SBP: Sedoheptulose-bisphosphatase | H2O + Sedoheptulose 1,7-bisphosphate => Phosphate + Sedoheptulose 7-phosphate | cytosol | 3.1.3.11, 3.1.3.37 | SGL_RS09170 | -
RPI: Ribose-5-phosphate isomerase | Alpha-D-Ribose 5-phosphate <=> D-Ribulose 5-phosphate | cytosol | 5.3.1.6 | SGL_RS10960 or SGL_RS14580 | -
G6PDH2r: Glucose 6-phosphate dehydrogenase | D-Glucose 6-phosphate + NADP+ => H+ + NADPH + 6-phospho-D-glucono-1,5-lactone | cytosol | 1.1.1.363, 1.1.1.49 | SGL_RS06375 | -

Genes: SGL_RS11345, SGL_RS13385, SGL_RS12985, SGL_RS06375, SGL_RS09950, SGL_RS10960, SGL_RS14580, SGL_RS17560, SGL_RS05660, SGL_RS09170, SGL_RS03255, SGL_RS16400